thymine degradation in an organism or community that the file does not name
Subsystem of SGB_021 (petemeng/metagenomics-best-practices), a genome-scale metabolic model of an organism or community that the file does not name. It holds 5 reactions and 2 genes.

- H2O + 2 H+ + 3-Ureidopropanoate -> CO2 + NH3 + beta-Alanine in the cytosol. N-Carbamoyl-beta-alanine amidohydrolase (EC 3.5.1.6), encoded by SGB_021__k141_23774_11 or SGB_021__k141_55060_5.
- H2O + 2 H+ + 3-Ureidoisobutyrate -> CO2 + NH3 + 3-Aminoisobutanoate in the cytosol. 3-Ureidoisobutyrate amidohydrolase (EC 3.5.1.6), encoded by SGB_021__k141_23774_11 or SGB_021__k141_55060_5.
- H2O + 2 H+ + 2-Fluoro-3-ureidopropionic acid -> CO2 + NH3 + alpha-Fluoro-beta-alanine in the cytosol. alpha-fluoro-beta-ureidopropionic acid amidohydrolase (EC 3.5.1.6), encoded by SGB_021__k141_23774_11 or SGB_021__k141_55060_5.
- H2O + 2 H+ + 3-Ureidoisobutyrate -> CO2 + NH3 + D-3-Amino-isobutanoate in the cytosol. 3-Ureidoisobutyrate amidohydrolase (EC 3.5.1.6), encoded by SGB_021__k141_23774_11 or SGB_021__k141_55060_5.
- H2O + 2 H+ + 3-Ureidoisobutyrate -> CO2 + NH3 + L-3-Amino-isobutyrate in the cytosol. 3-Ureidoisobutyrate amidohydrolase (EC 3.5.1.6), encoded by SGB_021__k141_23774_11 or SGB_021__k141_55060_5.

Genes: SGB_021__k141_23774_11, SGB_021__k141_55060_5